mko_add_from_modelseed (xinlia/BuildGEM): Amino sugar and nucleotide sugar metabolism
Organism: Methylomonas koyamae
15 reactions.
The model file names no subsystems; reactions are grouped by the subsystem or pathway that their identifiers have in BiGG, VMH, KEGG or MetaCyc, so a group may be only a fragment of its pathway.

- D-Glucosamine1-phosphate <=> D-Glucosamine phosphate in the cytosol. D-Glucosamine 1-phosphate 1,6-phosphomutase (EC 5.4.2.10), no gene assigned.
- Acetyl-CoA + D-Glucosamine1-phosphate => CoA + H+ + N-Acetyl-D-glucosamine1-phosphate in the cytosol. Acetyl-CoA:D-glucosamine-1-phosphate N-acetyltransferase (EC 2.3.1.157), no gene assigned.
- N-Acetyl-D-glucosamine1-phosphate + UTP => UDP-N-acetylglucosamine + PPi in the cytosol. UTP:N-acetyl-alpha-D-glucosamine-1-phosphate uridylyltransferase (EC 2.7.7.23), no gene assigned.
- UDP-N-acetylglucosamine => UDP-N-acetyl-D-mannosamine in the cytosol. UDP-N-acetyl-D-glucosamine 2-epimerase (EC 5.1.3.14), no gene assigned.
- UDP-N-acetylglucosamine + Phosphoenolpyruvate => UDP-N-acetylglucosamine enolpyruvate + Phosphate in the cytosol. Phosphoenolpyruvate:UDP-N-acetyl-D-glucosamine 1-carboxyvinyl-transferase (EC 2.5.1.7), no gene assigned.
- H2O + 2 NAD + UDP-N-acetylglucosamine => UDP-N-acetyl-D-glucosaminouronate + 2 NADH + 3 H+ in the cytosol. UDP-N-acetyl-D-glucosamine:NAD+ 6-oxidoreductase (EC 1.1.1.136), no gene assigned.
- UDP-N-acetylglucosamine => UDP-2-acetamido-2,6-dideoxy-beta-L-arabino-4-hexulose + H2O in the cytosol. UDP-N-acetylglucosamine hydro-lyase (inverting; UDP-2-acetamido-2,6-dideoxy-beta-L-arabino-hexos-4-ulose-forming) (EC 4.2.1.115), no gene assigned.
- UDP-MurNAc + NAD => NADH + H+ + UDP-N-acetylglucosamine enolpyruvate in the cytosol. UDP-N-acetylmuramate:NADP+ oxidoreductase (EC 1.1.1.158, 1.3.1.98), no gene assigned.
- Chitobiose + H2O => 2 N-Acetyl-D-glucosamine in the cytosol. chitobiose N-acetylglucosaminohydrolase (EC 3.2.1.52), no gene assigned.
- UDP-N-acetyl-D-galactosamine + H2O + 2 NAD => UDP-N-acetyl-D-galactosaminuronic acid + 2 NADH + 3 H+ in the cytosol. rxn04703 (EC 1.1.1.-), no gene assigned.
- CDP-glucose => CDP-4-dehydro-6-deoxy-D-glucose + H2O in the cytosol. CDPglucose 4,6-hydro-lyase (EC 4.2.1.45), no gene assigned.
- 4-amino-4,6-dideoxy-D-mannose + 2-Oxoglutarate => L-Glutamate + GDP-4-dehydro-D-rhamnose in the cytosol. GDP-4-amino-4,6-dideoxy-alpha-D-mannose:2-oxoglutarate aminotransferase (EC 2.6.1.102), no gene assigned.
- UDP-2,4-Diacetamido-2,4,6-trideoxy-alpha-D-glucopyranose + H2O => 2,4-Diacetamido-2,4,6-trideoxy-D-mannopyranose + UDP in the cytosol. UDP-N,N'-diacetylbacillosamine hydrolase (2-epimerising) (EC 3.2.1.184), no gene assigned.
- (6S)-5-acetamido-6-[(1R,2R)-1-acetamido-2-hydroxypropyl]-3,5-dideoxy-alpha-L-threo-hex-2-ulopyranosonate + CTP => CMP-N,N'-diacetyllegionaminate + PPi + H+ in the cytosol. CMP-legionaminate synthase (EC 2.7.7.82), no gene assigned.
- NADP + UDP-MurNAc => NADPH + H+ + UDP-N-acetylglucosamine enolpyruvate in the cytosol. UDP-N-acetylmuramate:NADP+ oxidoreductase (EC 1.1.1.158, 1.3.1.98), no gene assigned.